Drug metabolism in Mus musculus (part 5 of 12)
Subsystem of Mus musculus (SchroederLabWSU/ecMMU1868-TPS), a genome-scale metabolic model of Mus musculus. It holds 1421 reactions and 65 genes.

reaction | equation | compartment | EC | gene rule | PMID
Exit of threo-isomer of fluvastain into hepatic vein for excretion in urine | threo-isomer of fluvastain [cytoplasm] -> threo-isomer of fluvastain [extracellular] | several | - | - | -
Exit of threo-isomer of fluvastain into hepatic vein for excretion in urine (reversible) | threo-isomer of fluvastain [extracellular] -> threo-isomer of fluvastain [cytoplasm] | several | - | - | -
Uptake of pitavastatin by enterocytes (reversible) | Bicarbonate [extracellular] + 1155.67 prot_Q99K89 [cytoplasm] + pitavastatin [cytoplasm] -> Bicarbonate [cytoplasm] + pitavastatin [extracellular] | several | - | Slco1a5 | -
Uptake of pitavastatin by enterocytes | Bicarbonate [cytoplasm] + 1155.67 prot_Q99K89 [cytoplasm] + pitavastatin [extracellular] -> Bicarbonate [extracellular] + pitavastatin [cytoplasm] | several | - | Slco1a5 | -
Uptake of pitavastatin by enterocytes (reversible) | Bicarbonate [extracellular] + 0.0292857 prot_Q8BZU3 [cytoplasm] + pitavastatin [cytoplasm] -> Bicarbonate [cytoplasm] + pitavastatin [extracellular] | several | - | Slco2b1 | -
Uptake of pitavastatin by enterocytes | Bicarbonate [cytoplasm] + 0.0292857 prot_Q8BZU3 [cytoplasm] + pitavastatin [extracellular] -> Bicarbonate [extracellular] + pitavastatin [cytoplasm] | several | - | Slco2b1 | -
Uptake of pravastatin by enterocytes (reversible) | Bicarbonate [extracellular] + 0.0292857 prot_Q8BZU3 [cytoplasm] + pravastatin [cytoplasm] -> Bicarbonate [cytoplasm] + pravastatin [extracellular] | several | - | Slco2b1 | -
Uptake of pravastatin by enterocytes | Bicarbonate [cytoplasm] + 0.0292857 prot_Q8BZU3 [cytoplasm] + pravastatin [extracellular] -> Bicarbonate [extracellular] + pravastatin [cytoplasm] | several | - | Slco2b1 | -
Uptake of rosuvastatin by enterocytes (reversible) | Bicarbonate [extracellular] + 159.862 prot_Q99K89 [cytoplasm] + rosuvastatin [cytoplasm] -> Bicarbonate [cytoplasm] + rosuvastatin [extracellular] | several | - | Slco1a5 | -
Uptake of rosuvastatin by enterocytes | Bicarbonate [cytoplasm] + 159.862 prot_Q99K89 [cytoplasm] + rosuvastatin [extracellular] -> Bicarbonate [extracellular] + rosuvastatin [cytoplasm] | several | - | Slco1a5 | -
Uptake of rosuvastatin by enterocytes (reversible) | Bicarbonate [extracellular] + 0.0292857 prot_Q8BZU3 [cytoplasm] + rosuvastatin [cytoplasm] -> Bicarbonate [cytoplasm] + rosuvastatin [extracellular] | several | - | Slco2b1 | -
Uptake of rosuvastatin by enterocytes | Bicarbonate [cytoplasm] + 0.0292857 prot_Q8BZU3 [cytoplasm] + rosuvastatin [extracellular] -> Bicarbonate [extracellular] + rosuvastatin [cytoplasm] | several | - | Slco2b1 | -
Uptake of simvastatin by hepatocytes (reversible) | Bicarbonate [extracellular] + 0.0292857 prot_Q8BZU3 [cytoplasm] + simvastatin lactone form [cytoplasm] -> Bicarbonate [cytoplasm] + simvastatin lactone form [extracellular] | several | - | Slco2b1 | -
Uptake of simvastatin by hepatocytes | Bicarbonate [cytoplasm] + 0.0292857 prot_Q8BZU3 [cytoplasm] + simvastatin lactone form [extracellular] -> Bicarbonate [extracellular] + simvastatin lactone form [cytoplasm] | several | - | Slco2b1 | -
Uptake of torasemide into enterocytes via antiport (reversible) | Bicarbonate [extracellular] + Torasemide [cytoplasm] -> Bicarbonate [cytoplasm] + Torasemide [extracellular] | several | - | - | -
Uptake of torasemide into enterocytes via antiport | Bicarbonate [cytoplasm] + Torasemide [extracellular] -> Bicarbonate [extracellular] + Torasemide [cytoplasm] | several | - | - | -
Efflux of Torasemide into hepatic vein | Chloride [extracellular] + Torasemide [cytoplasm] -> Chloride [cytoplasm] + Torasemide [extracellular] | several | - | - | -
Uptake of Losartan-E3174 into hepatocytes | Chloride [cytoplasm] + Losartan-E3174/ losartan-M6 [extracellular] -> Chloride [extracellular] + Losartan-E3174/ losartan-M6 [cytoplasm] | several | - | - | -
Uptake of Losartan-E3174 into hepatocytes (reversible) | Chloride [extracellular] + Losartan-E3174/ losartan-M6 [cytoplasm] -> Chloride [cytoplasm] + Losartan-E3174/ losartan-M6 [extracellular] | several | - | - | -
Uptake of Losartan-N2-glucuronide / Losartan-M7 into hepatocytes | Chloride [cytoplasm] + Losartan-N2-glucuronide / Losartan-M7 [extracellular] -> Chloride [extracellular] + Losartan-N2-glucuronide / Losartan-M7 [cytoplasm] | several | - | - | -
Uptake of Losartan-N2-glucuronide / Losartan-M7 into hepatocytes (reversible) | Chloride [extracellular] + Losartan-N2-glucuronide / Losartan-M7 [cytoplasm] -> Chloride [cytoplasm] + Losartan-N2-glucuronide / Losartan-M7 [extracellular] | several | - | - | -
Uptake of losartan via antiport into enterocytes | Chloride [cytoplasm] + Losartan [extracellular] -> Chloride [extracellular] + Losartan [cytoplasm] | several | - | - | -
Uptake of losartan via antiport into enterocytes (reversible) | Chloride [extracellular] + Losartan [cytoplasm] -> Chloride [cytoplasm] + Losartan [extracellular] | several | - | - | -
Efflux of Torasemide-M1 into hepatic vein (reversible) | Chloride [cytoplasm] + Torasemide-M1 [extracellular] -> Chloride [extracellular] + Torasemide-M1 [cytoplasm] | several | - | - | -
Efflux of Torasemide-M1 into hepatic vein | Chloride [extracellular] + Torasemide-M1 [cytoplasm] -> Chloride [cytoplasm] + Torasemide-M1 [extracellular] | several | - | - | -
Efflux of Torasemide-M3 into hepatic vein (reversible) | Chloride [cytoplasm] + Torasemide-M3 [extracellular] -> Chloride [extracellular] + Torasemide-M3 [cytoplasm] | several | - | - | -
Efflux of Torasemide-M3 into hepatic vein | Chloride [extracellular] + Torasemide-M3 [cytoplasm] -> Chloride [cytoplasm] + Torasemide-M3 [extracellular] | several | - | - | -
Efflux of Torasemide-M5 into hepatic vein (reversible) | Chloride [cytoplasm] + Torasemide-M5 [extracellular] -> Chloride [extracellular] + Torasemide-M5 [cytoplasm] | several | - | - | -
Efflux of Torasemide-M5 into hepatic vein | Chloride [extracellular] + Torasemide-M5 [cytoplasm] -> Chloride [cytoplasm] + Torasemide-M5 [extracellular] | several | - | - | -
Efflux of Torasemide into hepatic vein (reversible) | Chloride [cytoplasm] + Torasemide [extracellular] -> Chloride [extracellular] + Torasemide [cytoplasm] | several | - | - | -
Uptake of torasemide into hepatocytes via OAT1 (reversible) | 2-Oxoglutarate [extracellular] + Sodium [cytoplasm] + 47.2514 prot_Q8VC69 [cytoplasm] + Torasemide [cytoplasm] -> 2-Oxoglutarate [cytoplasm] + Sodium [extracellular] + Torasemide [extracellular] | several | - | Slc22a6 | -
Uptake of torasemide into hepatocytes via OAT1 | 2-Oxoglutarate [cytoplasm] + Sodium [extracellular] + 47.2514 prot_Q8VC69 [cytoplasm] + Torasemide [extracellular] -> 2-Oxoglutarate [extracellular] + Sodium [cytoplasm] + Torasemide [cytoplasm] | several | - | Slc22a6 | -
TMDitr | Torasemide [cytoplasm] -> Torasemide [endoplasmic_reticulum] | several | - | - | -
Tolyl methylhydroxylation of torasemide in hepatocytes | Proton [endoplasmic_reticulum] + Nicotinamide Adenine Dinucleotide Phosphate - Reduced [endoplasmic_reticulum] + Oxygen [endoplasmic_reticulum] + 288.067 prot_D6RJ25 [cytoplasm] + Torasemide [endoplasmic_reticulum] -> Water [endoplasmic_reticulum] + Nicotinamide Adenine Dinucleotide Phosphate [endoplasmic_reticulum] + Torasemide-M1 [endoplasmic_reticulum] | several | - | Cyp2c66 | -
TMDM1itr | Torasemide-M1 [endoplasmic_reticulum] -> Torasemide-M1 [cytoplasm] | several | - | - | -
TMDM1itr (reversible) | Torasemide-M1 [cytoplasm] -> Torasemide-M1 [endoplasmic_reticulum] | several | - | - | -
Oxidation of torasemide-M1 to M5 in hepatocytes | Oxygen [endoplasmic_reticulum] + 0.0167098 prot_D6RJ25 [cytoplasm] + Torasemide-M1 [endoplasmic_reticulum] -> Water [endoplasmic_reticulum] + Proton [endoplasmic_reticulum] + Torasemide-M5 [endoplasmic_reticulum] | several | - | Cyp2c66 | -
TMDM5itr (reversible) | Torasemide-M5 [endoplasmic_reticulum] -> Torasemide-M5 [cytoplasm] | several | - | - | -
TMDM5itr | Torasemide-M5 [cytoplasm] -> Torasemide-M5 [endoplasmic_reticulum] | several | - | - | -
Oxidation of torasemide-M1 to M5 in hepatocytes | Oxygen [endoplasmic_reticulum] + 0.127567 prot_Q148B1 [cytoplasm] + Torasemide-M1 [endoplasmic_reticulum] -> Water [endoplasmic_reticulum] + Proton [endoplasmic_reticulum] + Torasemide-M5 [endoplasmic_reticulum] | several | - | Cyp2c65 | -
Tolyl methylhydroxylation of torasemide in hepatocytes | Proton [endoplasmic_reticulum] + Nicotinamide Adenine Dinucleotide Phosphate - Reduced [endoplasmic_reticulum] + Oxygen [endoplasmic_reticulum] + 0.127567 prot_Q148B1 [cytoplasm] + Torasemide [endoplasmic_reticulum] -> Water [endoplasmic_reticulum] + Nicotinamide Adenine Dinucleotide Phosphate [endoplasmic_reticulum] + Torasemide-M1 [endoplasmic_reticulum] | several | - | Cyp2c65 | -
Hydroxylation of torasemide to torasemide-M3 in hepatocytes | Proton [endoplasmic_reticulum] + Nicotinamide Adenine Dinucleotide Phosphate - Reduced [endoplasmic_reticulum] + Oxygen [endoplasmic_reticulum] + 0.915963 prot_standard [cytoplasm] + Torasemide [endoplasmic_reticulum] -> Water [endoplasmic_reticulum] + Nicotinamide Adenine Dinucleotide Phosphate [endoplasmic_reticulum] + Torasemide-M3 [endoplasmic_reticulum] | several | - | - | -
TMDM3itr (reversible) | Torasemide-M3 [endoplasmic_reticulum] -> Torasemide-M3 [cytoplasm] | several | - | - | -
TMDM3itr | Torasemide-M3 [cytoplasm] -> Torasemide-M3 [endoplasmic_reticulum] | several | - | - | -
TMDitr (reversible) | Torasemide [endoplasmic_reticulum] -> Torasemide [cytoplasm] | several | - | - | -
Uptake of torasemide into enterocytes via diffusion (reversible) | Torasemide [cytoplasm] -> Torasemide [extracellular] | several | - | - | -
Uptake of torasemide into enterocytes via diffusion | Torasemide [extracellular] -> Torasemide [cytoplasm] | several | - | - | -
Uptake of losartan via diffusion into enterocytes | Losartan [extracellular] -> Losartan [cytoplasm] | several | - | - | -
LSTNitr | Losartan [cytoplasm] -> Losartan [endoplasmic_reticulum] | several | - | - | -
Oxidation of losartan to active metabolite EXP3174 (M6) in hepatocytes | Losartan [endoplasmic_reticulum] + Oxygen [endoplasmic_reticulum] + 269.115 prot_D6RJ25 [cytoplasm] -> Water [endoplasmic_reticulum] + Proton [endoplasmic_reticulum] + Losartan-E3174/ losartan-M6 [endoplasmic_reticulum] | several | - | Cyp2c66 | -
LST4EXPitr | Losartan-E3174/ losartan-M6 [endoplasmic_reticulum] -> Losartan-E3174/ losartan-M6 [cytoplasm] | several | - | - | -
Uptake of Losartan-E3174 into hepatocytes via diffusion (reversible) | Losartan-E3174/ losartan-M6 [cytoplasm] -> Losartan-E3174/ losartan-M6 [extracellular] | several | - | - | -
Uptake of Losartan-E3174 into hepatocytes via diffusion | Losartan-E3174/ losartan-M6 [extracellular] -> Losartan-E3174/ losartan-M6 [cytoplasm] | several | - | - | -
LST4EXPitr (reversible) | Losartan-E3174/ losartan-M6 [cytoplasm] -> Losartan-E3174/ losartan-M6 [endoplasmic_reticulum] | several | - | - | -
Glucuronidation of losartan-M6 to losartan-M4 in hepatocytes | Losartan-E3174/ losartan-M6 [endoplasmic_reticulum] + 0.915963 prot_standard [cytoplasm] + Uridine-5'-Diphosphate-Glucuronate [endoplasmic_reticulum] -> Losartan-M4 (glucuronide derivative) [endoplasmic_reticulum] + Uridine Diphosphate [endoplasmic_reticulum] | several | - | - | -
LSTNM4itr (reversible) | Losartan-M4 (glucuronide derivative) [endoplasmic_reticulum] -> Losartan-M4 (glucuronide derivative) [cytoplasm] | several | - | - | -
LSTNM4itr | Losartan-M4 (glucuronide derivative) [cytoplasm] -> Losartan-M4 (glucuronide derivative) [endoplasmic_reticulum] | several | - | - | -
Efflux of Losartan-M4 (glucuronide derivative) into hepatic vein | Losartan-M4 (glucuronide derivative) [cytoplasm] -> Losartan-M4 (glucuronide derivative) [extracellular] | several | - | - | -
Efflux of Losartan-M4 (glucuronide derivative) into hepatic vein (reversible) | Losartan-M4 (glucuronide derivative) [extracellular] -> Losartan-M4 (glucuronide derivative) [cytoplasm] | several | - | - | -
Oxidation of losartan to active metabolite EXP3174 (M6) in hepatocytes | Losartan [endoplasmic_reticulum] + Oxygen [endoplasmic_reticulum] + 1.08636 prot_Q9JMA7 [cytoplasm] -> Water [endoplasmic_reticulum] + Proton [endoplasmic_reticulum] + Losartan-E3174/ losartan-M6 [endoplasmic_reticulum] | several | - | Cyp3a41b | -
Oxidation of losartan to active metabolite EXP3174 (M6) in hepatocytes | Losartan [endoplasmic_reticulum] + Oxygen [endoplasmic_reticulum] + 0.127567 prot_Q148B1 [cytoplasm] -> Water [endoplasmic_reticulum] + Proton [endoplasmic_reticulum] + Losartan-E3174/ losartan-M6 [endoplasmic_reticulum] | several | - | Cyp2c65 | -
Oxidation of losartan to active metabolite EXP3174 (M6) in hepatocytes | Losartan [endoplasmic_reticulum] + Oxygen [endoplasmic_reticulum] + 0.621526 prot_D3Z707 [cytoplasm] -> Water [endoplasmic_reticulum] + Proton [endoplasmic_reticulum] + Losartan-E3174/ losartan-M6 [endoplasmic_reticulum] | several | - | Cyp3a25 | -
Oxidation of losartan to active metabolite EXP3174 (M6) in hepatocytes | Losartan [endoplasmic_reticulum] + Oxygen [endoplasmic_reticulum] + 2.23172 prot_Q3UW87 [cytoplasm] -> Water [endoplasmic_reticulum] + Proton [endoplasmic_reticulum] + Losartan-E3174/ losartan-M6 [endoplasmic_reticulum] | several | - | Cyp3a13 | -
Oxidation of losartan to active metabolite EXP3174 (M6) in hepatocytes | Losartan [endoplasmic_reticulum] + Oxygen [endoplasmic_reticulum] + 1.36025 prot_Q2KHL4 [cytoplasm] -> Water [endoplasmic_reticulum] + Proton [endoplasmic_reticulum] + Losartan-E3174/ losartan-M6 [endoplasmic_reticulum] | several | - | Cyp3a16 | -
Oxidation of losartan to active metabolite EXP3174 (M6) in hepatocytes | Losartan [endoplasmic_reticulum] + Oxygen [endoplasmic_reticulum] + 5.52745 prot_Q9EQW4 [cytoplasm] -> Water [endoplasmic_reticulum] + Proton [endoplasmic_reticulum] + Losartan-E3174/ losartan-M6 [endoplasmic_reticulum] | several | - | Cyp3a44 | -
Oxidation of losartan to active metabolite EXP3174 (M6) in hepatocytes | Losartan [endoplasmic_reticulum] + Oxygen [endoplasmic_reticulum] + 1.61021 prot_Q3UEN8 [cytoplasm] -> Water [endoplasmic_reticulum] + Proton [endoplasmic_reticulum] + Losartan-E3174/ losartan-M6 [endoplasmic_reticulum] | several | - | Cyp3a11 | -
Oxidation of losartan to active metabolite EXP3174 (M6) in hepatocytes | Losartan [endoplasmic_reticulum] + Oxygen [endoplasmic_reticulum] + 2.9974 prot_A0A0G2JE14 [cytoplasm] -> Water [endoplasmic_reticulum] + Proton [endoplasmic_reticulum] + Losartan-E3174/ losartan-M6 [endoplasmic_reticulum] | several | - | Cyp3a59 | -
Oxidation of losartan to active metabolite EXP3174 (M6) in hepatocytes | Losartan [endoplasmic_reticulum] + Oxygen [endoplasmic_reticulum] + 7.15903 prot_D3YYZ0 [cytoplasm] -> Water [endoplasmic_reticulum] + Proton [endoplasmic_reticulum] + Losartan-E3174/ losartan-M6 [endoplasmic_reticulum] | several | - | Cyp3a57 | -
Formation of losartan-N1-glucuronide in hepatocytes | Losartan [endoplasmic_reticulum] + 0.0117232 prot_Q6XL46 [cytoplasm] + Uridine-5'-Diphosphate-Glucuronate [endoplasmic_reticulum] -> Losartan-N1-glucuronide [endoplasmic_reticulum] + Uridine Diphosphate [endoplasmic_reticulum] | several | - | Ugt1a9 | -
LSTN1GLUCitr (reversible) | Losartan-N1-glucuronide [endoplasmic_reticulum] -> Losartan-N1-glucuronide [cytoplasm] | several | - | - | -
LSTN1GLUCitr | Losartan-N1-glucuronide [cytoplasm] -> Losartan-N1-glucuronide [endoplasmic_reticulum] | several | - | - | -
Efflux of Losartan-N1-glucuronide into hepatic vein | Losartan-N1-glucuronide [cytoplasm] -> Losartan-N1-glucuronide [extracellular] | several | - | - | -
Efflux of Losartan-N1-glucuronide into hepatic vein (reversible) | Losartan-N1-glucuronide [extracellular] -> Losartan-N1-glucuronide [cytoplasm] | several | - | - | -
Formation of losartan-N1-glucuronide in hepatocytes | Losartan [endoplasmic_reticulum] + 0.00440014 prot_D3Z7G0 [cytoplasm] + Uridine-5'-Diphosphate-Glucuronate [endoplasmic_reticulum] -> Losartan-N1-glucuronide [endoplasmic_reticulum] + Uridine Diphosphate [endoplasmic_reticulum] | several | - | Ugt1a10 | -
Oxidation of losartan to Losartan-M1 in hepatocytes | Proton [endoplasmic_reticulum] + Losartan [endoplasmic_reticulum] + Nicotinamide Adenine Dinucleotide Phosphate - Reduced [endoplasmic_reticulum] + Oxygen [endoplasmic_reticulum] + 269.115 prot_D6RJ25 [cytoplasm] -> Water [endoplasmic_reticulum] + Losartan-M1 [endoplasmic_reticulum] + Nicotinamide Adenine Dinucleotide Phosphate [endoplasmic_reticulum] | several | - | Cyp2c66 | -
LSTNM1itr (reversible) | Losartan-M1 [endoplasmic_reticulum] -> Losartan-M1 [cytoplasm] | several | - | - | -
LSTNM1itr | Losartan-M1 [cytoplasm] -> Losartan-M1 [endoplasmic_reticulum] | several | - | - | -
Efflux of Losartan-M1 into hepatic vein | Losartan-M1 [cytoplasm] -> Losartan-M1 [extracellular] | several | - | - | -
Efflux of Losartan-M1 into hepatic vein (reversible) | Losartan-M1 [extracellular] -> Losartan-M1 [cytoplasm] | several | - | - | -
Oxidation of losartan to Losartan-M1 in hepatocytes | Proton [endoplasmic_reticulum] + Losartan [endoplasmic_reticulum] + Nicotinamide Adenine Dinucleotide Phosphate - Reduced [endoplasmic_reticulum] + Oxygen [endoplasmic_reticulum] + 0.224103 prot_Q9JMA7 [cytoplasm] -> Water [endoplasmic_reticulum] + Losartan-M1 [endoplasmic_reticulum] + Nicotinamide Adenine Dinucleotide Phosphate [endoplasmic_reticulum] | several | - | Cyp3a41b | -
Oxidation of losartan to Losartan-M1 in hepatocytes | Proton [endoplasmic_reticulum] + Losartan [endoplasmic_reticulum] + Nicotinamide Adenine Dinucleotide Phosphate - Reduced [endoplasmic_reticulum] + Oxygen [endoplasmic_reticulum] + 0.127567 prot_Q148B1 [cytoplasm] -> Water [endoplasmic_reticulum] + Losartan-M1 [endoplasmic_reticulum] + Nicotinamide Adenine Dinucleotide Phosphate [endoplasmic_reticulum] | several | - | Cyp2c65 | -
Oxidation of losartan to Losartan-M1 in hepatocytes | Proton [endoplasmic_reticulum] + Losartan [endoplasmic_reticulum] + Nicotinamide Adenine Dinucleotide Phosphate - Reduced [endoplasmic_reticulum] + Oxygen [endoplasmic_reticulum] + 0.13059 prot_D3Z707 [cytoplasm] -> Water [endoplasmic_reticulum] + Losartan-M1 [endoplasmic_reticulum] + Nicotinamide Adenine Dinucleotide Phosphate [endoplasmic_reticulum] | several | - | Cyp3a25 | -
Oxidation of losartan to Losartan-M1 in hepatocytes | Proton [endoplasmic_reticulum] + Losartan [endoplasmic_reticulum] + Nicotinamide Adenine Dinucleotide Phosphate - Reduced [endoplasmic_reticulum] + Oxygen [endoplasmic_reticulum] + 0.526455 prot_Q3UW87 [cytoplasm] -> Water [endoplasmic_reticulum] + Losartan-M1 [endoplasmic_reticulum] + Nicotinamide Adenine Dinucleotide Phosphate [endoplasmic_reticulum] | several | - | Cyp3a13 | -
Oxidation of losartan to Losartan-M1 in hepatocytes | Proton [endoplasmic_reticulum] + Losartan [endoplasmic_reticulum] + Nicotinamide Adenine Dinucleotide Phosphate - Reduced [endoplasmic_reticulum] + Oxygen [endoplasmic_reticulum] + 0.357375 prot_Q2KHL4 [cytoplasm] -> Water [endoplasmic_reticulum] + Losartan-M1 [endoplasmic_reticulum] + Nicotinamide Adenine Dinucleotide Phosphate [endoplasmic_reticulum] | several | - | Cyp3a16 | -
Oxidation of losartan to Losartan-M1 in hepatocytes | Proton [endoplasmic_reticulum] + Losartan [endoplasmic_reticulum] + Nicotinamide Adenine Dinucleotide Phosphate - Reduced [endoplasmic_reticulum] + Oxygen [endoplasmic_reticulum] + 3.34191 prot_Q9EQW4 [cytoplasm] -> Water [endoplasmic_reticulum] + Losartan-M1 [endoplasmic_reticulum] + Nicotinamide Adenine Dinucleotide Phosphate [endoplasmic_reticulum] | several | - | Cyp3a44 | -
Oxidation of losartan to Losartan-M1 in hepatocytes | Proton [endoplasmic_reticulum] + Losartan [endoplasmic_reticulum] + Nicotinamide Adenine Dinucleotide Phosphate - Reduced [endoplasmic_reticulum] + Oxygen [endoplasmic_reticulum] + 0.304686 prot_Q3UEN8 [cytoplasm] -> Water [endoplasmic_reticulum] + Losartan-M1 [endoplasmic_reticulum] + Nicotinamide Adenine Dinucleotide Phosphate [endoplasmic_reticulum] | several | - | Cyp3a11 | -
Oxidation of losartan to Losartan-M1 in hepatocytes | Proton [endoplasmic_reticulum] + Losartan [endoplasmic_reticulum] + Nicotinamide Adenine Dinucleotide Phosphate - Reduced [endoplasmic_reticulum] + Oxygen [endoplasmic_reticulum] + 0.228801 prot_A0A0G2JE14 [cytoplasm] -> Water [endoplasmic_reticulum] + Losartan-M1 [endoplasmic_reticulum] + Nicotinamide Adenine Dinucleotide Phosphate [endoplasmic_reticulum] | several | - | Cyp3a59 | -
Oxidation of losartan to Losartan-M1 in hepatocytes | Proton [endoplasmic_reticulum] + Losartan [endoplasmic_reticulum] + Nicotinamide Adenine Dinucleotide Phosphate - Reduced [endoplasmic_reticulum] + Oxygen [endoplasmic_reticulum] + 1.23229 prot_D3YYZ0 [cytoplasm] -> Water [endoplasmic_reticulum] + Losartan-M1 [endoplasmic_reticulum] + Nicotinamide Adenine Dinucleotide Phosphate [endoplasmic_reticulum] | several | - | Cyp3a57 | -
Oxidation of losartan to Losartan-M2 in hepatocytes | Proton [endoplasmic_reticulum] + Losartan [endoplasmic_reticulum] + Nicotinamide Adenine Dinucleotide Phosphate - Reduced [endoplasmic_reticulum] + Oxygen [endoplasmic_reticulum] + 269.115 prot_D6RJ25 [cytoplasm] -> Water [endoplasmic_reticulum] + Losartan-M2 [endoplasmic_reticulum] + Nicotinamide Adenine Dinucleotide Phosphate [endoplasmic_reticulum] | several | - | Cyp2c66 | -
LSTNM2itr (reversible) | Losartan-M2 [endoplasmic_reticulum] -> Losartan-M2 [cytoplasm] | several | - | - | -
LSTNM2itr | Losartan-M2 [cytoplasm] -> Losartan-M2 [endoplasmic_reticulum] | several | - | - | -
Efflux of Losartan-M2 into hepatic vein | Losartan-M2 [cytoplasm] -> Losartan-M2 [extracellular] | several | - | - | -
Efflux of Losartan-M2 into hepatic vein (reversible) | Losartan-M2 [extracellular] -> Losartan-M2 [cytoplasm] | several | - | - | -
Oxidation of losartan to Losartan-M2 in hepatocytes | Proton [endoplasmic_reticulum] + Losartan [endoplasmic_reticulum] + Nicotinamide Adenine Dinucleotide Phosphate - Reduced [endoplasmic_reticulum] + Oxygen [endoplasmic_reticulum] + 0.224103 prot_Q9JMA7 [cytoplasm] -> Water [endoplasmic_reticulum] + Losartan-M2 [endoplasmic_reticulum] + Nicotinamide Adenine Dinucleotide Phosphate [endoplasmic_reticulum] | several | - | Cyp3a41b | -
Oxidation of losartan to Losartan-M2 in hepatocytes | Proton [endoplasmic_reticulum] + Losartan [endoplasmic_reticulum] + Nicotinamide Adenine Dinucleotide Phosphate - Reduced [endoplasmic_reticulum] + Oxygen [endoplasmic_reticulum] + 0.127567 prot_Q148B1 [cytoplasm] -> Water [endoplasmic_reticulum] + Losartan-M2 [endoplasmic_reticulum] + Nicotinamide Adenine Dinucleotide Phosphate [endoplasmic_reticulum] | several | - | Cyp2c65 | -
Oxidation of losartan to Losartan-M2 in hepatocytes | Proton [endoplasmic_reticulum] + Losartan [endoplasmic_reticulum] + Nicotinamide Adenine Dinucleotide Phosphate - Reduced [endoplasmic_reticulum] + Oxygen [endoplasmic_reticulum] + 0.13059 prot_D3Z707 [cytoplasm] -> Water [endoplasmic_reticulum] + Losartan-M2 [endoplasmic_reticulum] + Nicotinamide Adenine Dinucleotide Phosphate [endoplasmic_reticulum] | several | - | Cyp3a25 | -
Oxidation of losartan to Losartan-M2 in hepatocytes | Proton [endoplasmic_reticulum] + Losartan [endoplasmic_reticulum] + Nicotinamide Adenine Dinucleotide Phosphate - Reduced [endoplasmic_reticulum] + Oxygen [endoplasmic_reticulum] + 0.526455 prot_Q3UW87 [cytoplasm] -> Water [endoplasmic_reticulum] + Losartan-M2 [endoplasmic_reticulum] + Nicotinamide Adenine Dinucleotide Phosphate [endoplasmic_reticulum] | several | - | Cyp3a13 | -
Oxidation of losartan to Losartan-M2 in hepatocytes | Proton [endoplasmic_reticulum] + Losartan [endoplasmic_reticulum] + Nicotinamide Adenine Dinucleotide Phosphate - Reduced [endoplasmic_reticulum] + Oxygen [endoplasmic_reticulum] + 0.357375 prot_Q2KHL4 [cytoplasm] -> Water [endoplasmic_reticulum] + Losartan-M2 [endoplasmic_reticulum] + Nicotinamide Adenine Dinucleotide Phosphate [endoplasmic_reticulum] | several | - | Cyp3a16 | -
Oxidation of losartan to Losartan-M2 in hepatocytes | Proton [endoplasmic_reticulum] + Losartan [endoplasmic_reticulum] + Nicotinamide Adenine Dinucleotide Phosphate - Reduced [endoplasmic_reticulum] + Oxygen [endoplasmic_reticulum] + 3.34191 prot_Q9EQW4 [cytoplasm] -> Water [endoplasmic_reticulum] + Losartan-M2 [endoplasmic_reticulum] + Nicotinamide Adenine Dinucleotide Phosphate [endoplasmic_reticulum] | several | - | Cyp3a44 | -
Oxidation of losartan to Losartan-M2 in hepatocytes | Proton [endoplasmic_reticulum] + Losartan [endoplasmic_reticulum] + Nicotinamide Adenine Dinucleotide Phosphate - Reduced [endoplasmic_reticulum] + Oxygen [endoplasmic_reticulum] + 0.304686 prot_Q3UEN8 [cytoplasm] -> Water [endoplasmic_reticulum] + Losartan-M2 [endoplasmic_reticulum] + Nicotinamide Adenine Dinucleotide Phosphate [endoplasmic_reticulum] | several | - | Cyp3a11 | -
Oxidation of losartan to Losartan-M2 in hepatocytes | Proton [endoplasmic_reticulum] + Losartan [endoplasmic_reticulum] + Nicotinamide Adenine Dinucleotide Phosphate - Reduced [endoplasmic_reticulum] + Oxygen [endoplasmic_reticulum] + 0.228801 prot_A0A0G2JE14 [cytoplasm] -> Water [endoplasmic_reticulum] + Losartan-M2 [endoplasmic_reticulum] + Nicotinamide Adenine Dinucleotide Phosphate [endoplasmic_reticulum] | several | - | Cyp3a59 | -
Oxidation of losartan to Losartan-M2 in hepatocytes | Proton [endoplasmic_reticulum] + Losartan [endoplasmic_reticulum] + Nicotinamide Adenine Dinucleotide Phosphate - Reduced [endoplasmic_reticulum] + Oxygen [endoplasmic_reticulum] + 1.23229 prot_D3YYZ0 [cytoplasm] -> Water [endoplasmic_reticulum] + Losartan-M2 [endoplasmic_reticulum] + Nicotinamide Adenine Dinucleotide Phosphate [endoplasmic_reticulum] | several | - | Cyp3a57 | -
Oxidation of losartan to Losartan-M5 in hepatocytes | Proton [endoplasmic_reticulum] + Losartan [endoplasmic_reticulum] + Nicotinamide Adenine Dinucleotide Phosphate - Reduced [endoplasmic_reticulum] + Oxygen [endoplasmic_reticulum] + 269.115 prot_D6RJ25 [cytoplasm] -> Water [endoplasmic_reticulum] + Losartan-M5 [endoplasmic_reticulum] + Nicotinamide Adenine Dinucleotide Phosphate [endoplasmic_reticulum] | several | - | Cyp2c66 | -
LSTNM5itr (reversible) | Losartan-M5 [endoplasmic_reticulum] -> Losartan-M5 [cytoplasm] | several | - | - | -
LSTNM5itr | Losartan-M5 [cytoplasm] -> Losartan-M5 [endoplasmic_reticulum] | several | - | - | -
Efflux of Losartan-M5 into hepatic vein | Losartan-M5 [cytoplasm] -> Losartan-M5 [extracellular] | several | - | - | -
Efflux of Losartan-M5 into hepatic vein (reversible) | Losartan-M5 [extracellular] -> Losartan-M5 [cytoplasm] | several | - | - | -
Oxidation of losartan to Losartan-M5 in hepatocytes | Proton [endoplasmic_reticulum] + Losartan [endoplasmic_reticulum] + Nicotinamide Adenine Dinucleotide Phosphate - Reduced [endoplasmic_reticulum] + Oxygen [endoplasmic_reticulum] + 0.224103 prot_Q9JMA7 [cytoplasm] -> Water [endoplasmic_reticulum] + Losartan-M5 [endoplasmic_reticulum] + Nicotinamide Adenine Dinucleotide Phosphate [endoplasmic_reticulum] | several | - | Cyp3a41b | -
Oxidation of losartan to Losartan-M5 in hepatocytes | Proton [endoplasmic_reticulum] + Losartan [endoplasmic_reticulum] + Nicotinamide Adenine Dinucleotide Phosphate - Reduced [endoplasmic_reticulum] + Oxygen [endoplasmic_reticulum] + 0.127567 prot_Q148B1 [cytoplasm] -> Water [endoplasmic_reticulum] + Losartan-M5 [endoplasmic_reticulum] + Nicotinamide Adenine Dinucleotide Phosphate [endoplasmic_reticulum] | several | - | Cyp2c65 | -
Oxidation of losartan to Losartan-M5 in hepatocytes | Proton [endoplasmic_reticulum] + Losartan [endoplasmic_reticulum] + Nicotinamide Adenine Dinucleotide Phosphate - Reduced [endoplasmic_reticulum] + Oxygen [endoplasmic_reticulum] + 0.13059 prot_D3Z707 [cytoplasm] -> Water [endoplasmic_reticulum] + Losartan-M5 [endoplasmic_reticulum] + Nicotinamide Adenine Dinucleotide Phosphate [endoplasmic_reticulum] | several | - | Cyp3a25 | -
Oxidation of losartan to Losartan-M5 in hepatocytes | Proton [endoplasmic_reticulum] + Losartan [endoplasmic_reticulum] + Nicotinamide Adenine Dinucleotide Phosphate - Reduced [endoplasmic_reticulum] + Oxygen [endoplasmic_reticulum] + 0.526455 prot_Q3UW87 [cytoplasm] -> Water [endoplasmic_reticulum] + Losartan-M5 [endoplasmic_reticulum] + Nicotinamide Adenine Dinucleotide Phosphate [endoplasmic_reticulum] | several | - | Cyp3a13 | -
Oxidation of losartan to Losartan-M5 in hepatocytes | Proton [endoplasmic_reticulum] + Losartan [endoplasmic_reticulum] + Nicotinamide Adenine Dinucleotide Phosphate - Reduced [endoplasmic_reticulum] + Oxygen [endoplasmic_reticulum] + 0.357375 prot_Q2KHL4 [cytoplasm] -> Water [endoplasmic_reticulum] + Losartan-M5 [endoplasmic_reticulum] + Nicotinamide Adenine Dinucleotide Phosphate [endoplasmic_reticulum] | several | - | Cyp3a16 | -
Oxidation of losartan to Losartan-M5 in hepatocytes | Proton [endoplasmic_reticulum] + Losartan [endoplasmic_reticulum] + Nicotinamide Adenine Dinucleotide Phosphate - Reduced [endoplasmic_reticulum] + Oxygen [endoplasmic_reticulum] + 3.34191 prot_Q9EQW4 [cytoplasm] -> Water [endoplasmic_reticulum] + Losartan-M5 [endoplasmic_reticulum] + Nicotinamide Adenine Dinucleotide Phosphate [endoplasmic_reticulum] | several | - | Cyp3a44 | -
Oxidation of losartan to Losartan-M5 in hepatocytes | Proton [endoplasmic_reticulum] + Losartan [endoplasmic_reticulum] + Nicotinamide Adenine Dinucleotide Phosphate - Reduced [endoplasmic_reticulum] + Oxygen [endoplasmic_reticulum] + 0.304686 prot_Q3UEN8 [cytoplasm] -> Water [endoplasmic_reticulum] + Losartan-M5 [endoplasmic_reticulum] + Nicotinamide Adenine Dinucleotide Phosphate [endoplasmic_reticulum] | several | - | Cyp3a11 | -
Oxidation of losartan to Losartan-M5 in hepatocytes | Proton [endoplasmic_reticulum] + Losartan [endoplasmic_reticulum] + Nicotinamide Adenine Dinucleotide Phosphate - Reduced [endoplasmic_reticulum] + Oxygen [endoplasmic_reticulum] + 0.228801 prot_A0A0G2JE14 [cytoplasm] -> Water [endoplasmic_reticulum] + Losartan-M5 [endoplasmic_reticulum] + Nicotinamide Adenine Dinucleotide Phosphate [endoplasmic_reticulum] | several | - | Cyp3a59 | -
Oxidation of losartan to Losartan-M5 in hepatocytes | Proton [endoplasmic_reticulum] + Losartan [endoplasmic_reticulum] + Nicotinamide Adenine Dinucleotide Phosphate - Reduced [endoplasmic_reticulum] + Oxygen [endoplasmic_reticulum] + 1.23229 prot_D3YYZ0 [cytoplasm] -> Water [endoplasmic_reticulum] + Losartan-M5 [endoplasmic_reticulum] + Nicotinamide Adenine Dinucleotide Phosphate [endoplasmic_reticulum] | several | - | Cyp3a57 | -
Glucuronidation of losartan to losartan-M7/Losartan-N2-glucuronide in hepatocytes | Losartan [endoplasmic_reticulum] + 0.0116487 prot_Q63886 [cytoplasm] + Uridine-5'-Diphosphate-Glucuronate [endoplasmic_reticulum] -> Losartan-N2-glucuronide / Losartan-M7 [endoplasmic_reticulum] + Uridine Diphosphate [endoplasmic_reticulum] | several | - | Ugt1a1 | -
LSTNM7itr | Losartan-N2-glucuronide / Losartan-M7 [endoplasmic_reticulum] -> Losartan-N2-glucuronide / Losartan-M7 [cytoplasm] | several | - | - | -
Uptake of Losartan-N2-glucuronide / Losartan-M7 into hepatocytes via diffusion (reversible) | Losartan-N2-glucuronide / Losartan-M7 [cytoplasm] -> Losartan-N2-glucuronide / Losartan-M7 [extracellular] | several | - | - | -
Uptake of Losartan-N2-glucuronide / Losartan-M7 into hepatocytes via diffusion | Losartan-N2-glucuronide / Losartan-M7 [extracellular] -> Losartan-N2-glucuronide / Losartan-M7 [cytoplasm] | several | - | - | -
LSTNM7itr (reversible) | Losartan-N2-glucuronide / Losartan-M7 [cytoplasm] -> Losartan-N2-glucuronide / Losartan-M7 [endoplasmic_reticulum] | several | - | - | -
Glucuronidation of losartan to losartan-M7/Losartan-N2-glucuronide in hepatocytes | Losartan [endoplasmic_reticulum] + 0.0116948 prot_P70691 [cytoplasm] + Uridine-5'-Diphosphate-Glucuronate [endoplasmic_reticulum] -> Losartan-N2-glucuronide / Losartan-M7 [endoplasmic_reticulum] + Uridine Diphosphate [endoplasmic_reticulum] | several | - | Ugt1a2 | -
Glucuronidation of losartan to losartan-M7/Losartan-N2-glucuronide in hepatocytes | Losartan [endoplasmic_reticulum] + 0.0116537 prot_B2RT14 [cytoplasm] + Uridine-5'-Diphosphate-Glucuronate [endoplasmic_reticulum] -> Losartan-N2-glucuronide / Losartan-M7 [endoplasmic_reticulum] + Uridine Diphosphate [endoplasmic_reticulum] | several | - | Ugt1a5 | -
Glucuronidation of losartan to losartan-M7/Losartan-N2-glucuronide in hepatocytes | Losartan [endoplasmic_reticulum] + 0.0117232 prot_Q6XL46 [cytoplasm] + Uridine-5'-Diphosphate-Glucuronate [endoplasmic_reticulum] -> Losartan-N2-glucuronide / Losartan-M7 [endoplasmic_reticulum] + Uridine Diphosphate [endoplasmic_reticulum] | several | - | Ugt1a9 | -
Glucuronidation of losartan to losartan-M7/Losartan-N2-glucuronide in hepatocytes | Losartan [endoplasmic_reticulum] + 0.00440014 prot_D3Z7G0 [cytoplasm] + Uridine-5'-Diphosphate-Glucuronate [endoplasmic_reticulum] -> Losartan-N2-glucuronide / Losartan-M7 [endoplasmic_reticulum] + Uridine Diphosphate [endoplasmic_reticulum] | several | - | Ugt1a10 | -
Glucuronidation of losartan to losartan-M7/Losartan-N2-glucuronide in hepatocytes | Losartan [endoplasmic_reticulum] + 0.0117464 prot_Q3UEI8 [cytoplasm] + Uridine-5'-Diphosphate-Glucuronate [endoplasmic_reticulum] -> Losartan-N2-glucuronide / Losartan-M7 [endoplasmic_reticulum] + Uridine Diphosphate [endoplasmic_reticulum] | several | - | Ugt2b35 | -
Glucuronidation of losartan to losartan-M7/Losartan-N2-glucuronide in hepatocytes | Losartan [endoplasmic_reticulum] + 0.0113713 prot_B7ZP03 [cytoplasm] + Uridine-5'-Diphosphate-Glucuronate [endoplasmic_reticulum] -> Losartan-N2-glucuronide / Losartan-M7 [endoplasmic_reticulum] + Uridine Diphosphate [endoplasmic_reticulum] | several | - | Ugt2b36 | -
Glucuronidation of losartan to losartan-M7/Losartan-N2-glucuronide in hepatocytes | Losartan [endoplasmic_reticulum] + 0.01167 prot_Q8R084 [cytoplasm] + Uridine-5'-Diphosphate-Glucuronate [endoplasmic_reticulum] -> Losartan-N2-glucuronide / Losartan-M7 [endoplasmic_reticulum] + Uridine Diphosphate [endoplasmic_reticulum] | several | - | Ugt2b1 | -
Uptake of losartan via diffusion into enterocytes (reversible) | Losartan [cytoplasm] -> Losartan [extracellular] | several | - | - | -
Efflux of losartan by P-gp from the enterocytes into lumen | Adenosine Triphosphate [cytoplasm] + Water [cytoplasm] + Losartan [cytoplasm] + 385.082 prot_A0A0G2JF49 [cytoplasm] -> Adenosine Diphosphate [cytoplasm] + Proton [cytoplasm] + Losartan [extracellular] + Orthophosphate [cytoplasm] | several | - | Abcb1b | -
Conversion of simvastatin pro-drug to active form | Water + 1.55739 prot_Q99JS7 + simvastatin lactone form -> Proton + simvastatin dihydroxy acid form | cytoplasm | - | Pon3 | -
Efflux of simvastatin dihydroxy acid form into bile | Adenosine Triphosphate [cytoplasm] + Water [cytoplasm] + 0.674626 prot_A0A0G2JF49 [cytoplasm] + simvastatin dihydroxy acid form [cytoplasm] -> Adenosine Diphosphate [cytoplasm] + Proton [cytoplasm] + Orthophosphate [cytoplasm] + simvastatin dihydroxy acid form [extracellular] | several | - | Abcb1b | -
Efflux of simvastatin dihydroxy acid form into hepatic vein (reversible) | simvastatin dihydroxy acid form [extracellular] -> simvastatin dihydroxy acid form [cytoplasm] | several | - | - | -
SMVACIDitr | simvastatin dihydroxy acid form [cytoplasm] -> simvastatin dihydroxy acid form [endoplasmic_reticulum] | several | - | - | -
SMVACIDitr (reversible) | simvastatin dihydroxy acid form [endoplasmic_reticulum] -> simvastatin dihydroxy acid form [cytoplasm] | several | - | - | -
Efflux of simvastatin dihydroxy acid form into hepatic vein | simvastatin dihydroxy acid form [cytoplasm] -> simvastatin dihydroxy acid form [extracellular] | several | - | - | -
Conversion of open acid form to lactone form of simvastatin | Adenosine Triphosphate + 0.915963 prot_standard + simvastatin dihydroxy acid form -> Adenosine Monophosphate + Diphosphate + simvastatin lactone form | cytoplasm | - | - | -
SMVitr | simvastatin lactone form [cytoplasm] -> simvastatin lactone form [endoplasmic_reticulum] | several | - | - | -
Formation of 3,5-dihydrodoil simvastatin | Proton [endoplasmic_reticulum] + Nicotinamide Adenine Dinucleotide Phosphate - Reduced [endoplasmic_reticulum] + Oxygen [endoplasmic_reticulum] + 0.13059 prot_D3Z707 [cytoplasm] + simvastatin lactone form [endoplasmic_reticulum] -> 3',5'-dihydrodiol-simvastatin-lactone form [endoplasmic_reticulum] + Nicotinamide Adenine Dinucleotide Phosphate [endoplasmic_reticulum] | several | - | Cyp3a25 | -
35DSMVitr | 3',5'-dihydrodiol-simvastatin-lactone form [endoplasmic_reticulum] -> 3',5'-dihydrodiol-simvastatin-lactone form [cytoplasm] | several | - | - | -
35DSMVitr (reversible) | 3',5'-dihydrodiol-simvastatin-lactone form [cytoplasm] -> 3',5'-dihydrodiol-simvastatin-lactone form [endoplasmic_reticulum] | several | - | - | -
Efflux of 3,5-dihydrodiol-simvastatin-lactone form into bile | 3',5'-dihydrodiol-simvastatin-lactone form [cytoplasm] + Adenosine Triphosphate [cytoplasm] + Water [cytoplasm] -> 3',5'-dihydrodiol-simvastatin-lactone form [extracellular] + Adenosine Diphosphate [cytoplasm] + Proton [cytoplasm] + Orthophosphate [cytoplasm] | several | - | - | -